Nucleotide interconversion in Enterococcus faecium E2071
Subsystem of AGORA2 Enterococcus faecium E2071, a genome-scale metabolic model of Enterococcus faecium E2071, version 2.01. It holds 57 reactions and 31 genes.

- AMP + ATP ⇌ 2 ADP in the cytosol. Adenylate Kinase (EC 2.7.4.3), encoded by 1138918.3.1548_17.peg.
- AMP + GTP ⇌ ADP + GDP in the cytosol. Adentylate Kinase (GTP) (EC 2.7.4.10, 2.7.4.4), encoded by 1138918.3.1548_17.peg.
- ATP → 3,5-cyclic AMP(1-) + Diphosphate in the cytosol. Adenylate Cyclase (EC 4.6.1.1), encoded by OKC_RS15755 or OKC_RS15755.
- ADPribose + Water → AMP + 2 proton + alpha-D-Ribose 5-phosphate in the cytosol. ADPribose Diphosphatase (EC 3.6.1.13), encoded by OKC_RS06155.
- Water + adenosine 3,5-bismonophosphate(4-) → AMP + hydrogenphosphate in the cytosol. 3, 5-Bisphosphate Nucleotidase (EC 3.1.3.7, 3.1.3.97), no gene assigned.
- ATP + Cytidine → ADP + CMP + proton in the cytosol. ATPcytidine 5-Phosphotransferase (EC 2.7.1.213, 2.7.1.48), encoded by OKC_RS13925.
- Cytidine + GTP → CMP + GDP + proton in the cytosol. cytidine kinase (GTP) (EC 2.7.1.213, 2.7.1.48), encoded by OKC_RS13925.
- ATP + CMP ⇌ ADP + CDP in the cytosol. Cytidylate Kinase (CMP) (EC 2.7.4.14, 2.7.4.25), encoded by OKC_RS10835.
- AMP + CTP ⇌ ADP + CDP in the cytosol. adenylate kinase (CTP), encoded by 1138918.3.1548_17.peg.
- ATP + CDP ⇌ ADP + CTP in the cytosol. Nucleoside-Diphosphate Kinase (ATP:CDP) (EC 2.7.4.6), encoded by OKC_RS06490.
- CTP + Reduced thioredoxin → dCTP + Water + Oxidized thioredoxin in the cytosol. ribonucleoside-triphosphate reductase (CTP) (EC 1.17.4.2), encoded by OKC_RS17940.
- AMP + dCTP ⇌ ADP + dCDP in the cytosol. adenylate kinase (dCTP), encoded by 1138918.3.1548_17.peg.
- ATP + dCMP ⇌ ADP + dCDP in the cytosol. Cytidylate Kinase (dCMP) (EC 2.7.4.13, 2.7.4.14, 2.7.4.25), encoded by OKC_RS10835.
- ATP + dCDP ⇌ ADP + dCTP in the cytosol. Nucleoside-Diphosphate Kinase (ATP:dCDP) (EC 2.7.4.6), encoded by OKC_RS06490.
- CDP + Reduced thioredoxin → dCDP + Water + Oxidized thioredoxin in the cytosol. Ribonucleoside-Diphosphate Reductase (CDP) (EC 1.17.4.1), encoded by OKC_RS15935 and OKC_RS06580 and OKC_RS15940.
- ATP + 2-deoxyadenosine → ADP + dAMP(2-) + proton in the cytosol. Deoxyadenosine Kinase (EC 2.7.1.145, 2.7.1.74, 2.7.1.76), encoded by (OKC_RS06450 or OKC_RS15125 or OKC_RS14200) and (OKC_RS06450 or OKC_RS14200 or OKC_RS15125).
- ATP + dAMP(2-) ⇌ ADP + dADP in the cytosol. ATP:AMP Phosphotransferase Ec:2.7.4.11, encoded by OKC_RS13470.
- AMP + dATP ⇌ ADP + dADP in the cytosol. adenylate kinase (dATP), encoded by 1138918.3.1548_17.peg.
- dATP + GMP ⇌ dADP + GDP in the cytosol. guanylate kinase (GMPdATP) (EC 2.7.4.8), encoded by OKC_RS17575 or OKC_RS12405.
- ATP + dADP ⇌ ADP + dATP in the cytosol. Nucleoside-Diphosphate Kinase (ATP:dADP) (EC 2.7.4.6), encoded by OKC_RS06490.
- ATP + Deoxyuridine → ADP + dUMP + proton in the cytosol. Deoxyuridine Kinase (ATP:Deoxyuridine) (EC 2.7.1.145, 2.7.1.21), encoded by OKC_RS16605.
- dUMP + 5,10-Methylenetetrahydrofolate → 7,8-Dihydrofolate + dTMP in the cytosol. Thymidylate Synthase (EC 2.1.1.45), encoded by 1138918.3.1018_20.peg.
- ATP + dTMP → ADP + dTDP in the cytosol. DTMP Kinase (EC 2.7.4.12, 2.7.4.13, 2.7.4.9), encoded by OKC_RS17980.
- AMP + dTTP ⇌ ADP + dTDP in the cytosol. adenylate kinase (dTTP), encoded by 1138918.3.1548_17.peg.
- ATP + dTDP ⇌ ADP + dTTP in the cytosol. Nucleoside-Diphosphate Kinase (ATP:dTDP) (EC 2.7.4.6), encoded by OKC_RS06490.
- Deoxyuridine + hydrogenphosphate ⇌ 2-Deoxy-D-ribose 1-phosphate + uracil in the cytosol. Deoxyuridine Phosphorylase (EC 2.4.2.1, 2.4.2.2, 2.4.2.3, 2.4.2.4), encoded by (OKC_RS13320 or OKC_RS13315) or OKC_RS13275.
- ATP + GDP ⇌ ADP + GTP in the cytosol. Nucleoside-Diphosphate Kinase (ATP:GDP) (EC 2.7.4.6), encoded by OKC_RS06490.
- ATP + UDP ⇌ ADP + UTP in the cytosol. Nucleoside-Diphosphate Kinase (ATP:UDP) (EC 2.7.4.6), encoded by 1138918.3.139_16.peg.
- ATP + Ammonium + UTP → ADP + CTP + 2 proton + hydrogenphosphate in the cytosol. CTP Synthase (NH3) (EC 6.3.4.2), encoded by OKC_RS18090.
- Cytidine + UTP → CMP + proton + UDP in the cytosol. UTPcytidine 5-phosphotransferase (EC 2.7.1.48), encoded by OKC_RS13925.
- Reduced thioredoxin + UTP → dUTP + Water + Oxidized thioredoxin in the cytosol. ribonucleoside-triphosphate reductase (UTP) (EC 1.17.4.2), encoded by OKC_RS17940.
- AMP + dUTP ⇌ ADP + dUDP in the cytosol. adenylate kinase (dUTP), encoded by 1138918.3.1548_17.peg.
- ATP + dUDP ⇌ ADP + dUTP in the cytosol. Nucleoside-Diphosphate Kinase (ATP:dUDP) (EC 2.7.4.6), encoded by OKC_RS06490.
- AMP + UTP ⇌ ADP + UDP in the cytosol. Uridine triphosphate:AMP phosphotransferase (EC 2.7.4.10), encoded by 1138918.3.1548_17.peg.
- Adenosine + hydrogenphosphate ⇌ Adenine + alpha-D-Ribose 1-phosphate in the cytosol. Purine-Nucleoside Phosphorylase (Adenosine) (EC 2.4.2.1), encoded by OKC_RS13315 or OKC_RS13320.
- Adenine + Water + proton → Hypoxanthine + Ammonium in the cytosol. adenine deaminase (EC 3.5.4.2), encoded by OKC_RS15565.
- hydrogenphosphate + xanthosine ⇌ alpha-D-Ribose 1-phosphate + Xanthine in the cytosol. Purine-Nucleoside Phosphorylase (Xanthosine) (EC 2.4.2.-, 2.4.2.1), encoded by OKC_RS13315 or OKC_RS13320.
- ADP + Reduced thioredoxin → dADP + Water + Oxidized thioredoxin in the cytosol. Ribonucleoside-Diphosphate Reductase (ADP) (EC 1.17.4.1), encoded by OKC_RS15935 and OKC_RS06580 and OKC_RS15940.
- GDP + Reduced thioredoxin → dGDP + Water + Oxidized thioredoxin in the cytosol. Ribonucleoside-Diphosphate Reductase (GDP) (EC 1.17.4.1), encoded by OKC_RS15935 and OKC_RS06580 and OKC_RS15940.
- AMP + dGTP ⇌ ADP + dGDP in the cytosol. adenylate kinase (dGTP), encoded by 1138918.3.1548_17.peg.
- ATP + dGMP ⇌ ADP + dGDP in the cytosol. Deoxyguanylate Kinase (dGMP:ATP) (EC 2.7.4.12, 2.7.4.13, 2.7.4.8), encoded by OKC_RS17575 or OKC_RS12405.
- ATP + dGDP ⇌ ADP + dGTP in the cytosol. Nucleoside-Diphosphate Kinase (ATP:dGDP) (EC 2.7.4.6), encoded by OKC_RS06490.
- dGTP + Water → Deoxyguanosine + triphosphate(5-) in the cytosol. Nucleoside triphosphate tripolyhydrolase (EC 3.1.5.1), encoded by OKC_RS07075.
- ATP + Deoxyguanosine → ADP + dGMP + proton in the cytosol. ATP:Deoxyguanosine 5-Phosphotransferase (EC 2.7.1.113), encoded by (OKC_RS14200 or OKC_RS15125 or OKC_RS06450) and (OKC_RS06450 or OKC_RS14200 or OKC_RS15125).
- AMP + triphosphate(5-) ⇌ ADP + Diphosphate in the cytosol. adenylate kinase (Inorganic triphosphate) (EC 2.7.4.3), encoded by OKC_RS13470.
- Reduced thioredoxin + UDP → dUDP + Water + Oxidized thioredoxin in the cytosol. Ribonucleoside-Diphosphate Reductase (UDP) (EC 1.17.4.1), encoded by OKC_RS15935 and OKC_RS15940 and OKC_RS06580.
- ATP + Reduced thioredoxin → dATP + Water + Oxidized thioredoxin in the cytosol. ribonucleoside-triphosphate reductase (ATP) (EC 1.17.4.2), encoded by OKC_RS17940.
- GTP + Reduced thioredoxin → dGTP + Water + Oxidized thioredoxin in the cytosol. ribonucleoside-triphosphate reductase (GTP) (EC 1.17.4.2), encoded by OKC_RS17940.
- ATP + Thymidine → ADP + dTMP + proton in the cytosol. Thymidine Kinase (ATP:Thymidine) (EC 2.7.1.145, 2.7.1.21), encoded by OKC_RS16605.
- ATP + UMP → ADP + UDP in the cytosol. uridylate kinase (UMP) (EC 2.7.4.22), encoded by 1138918.3.551_15.peg.
- L-aspartate + GTP + IMP → N6-(1,2-Dicarboxyethyl)-AMP + GDP + 2 proton + hydrogenphosphate in the cytosol. Adenylosuccinate Synthase (EC 6.3.4.4), encoded by 1138918.3.1476.peg.
- Cytidine + ITP(3-) → CMP + proton + IDP(3-) in the cytosol. ITPcytidine 5-phosphotransferase (EC 2.7.4.14), encoded by OKC_RS10835.
- ATP + IDP(3-) ⇌ ADP + ITP(3-) in the cytosol. Nucleoside-Diphosphate Kinase (ATP:IDP) (EC 2.7.4.6), encoded by OKC_RS06490.
- ATP + GMP ⇌ ADP + GDP in the cytosol. Guanylate Kinase (GMP:ATP) (EC 2.7.4.8), encoded by OKC_RS12405 or OKC_RS17575.
- GMP + 2 proton + Nicotinamide adenine dinucleotide phosphate - reduced → IMP + Nicotinamide adenine dinucleotide phosphate + Ammonium in the cytosol. GMP Reductase (EC 1.7.1.7), encoded by 1138918.3.1114.peg.
- Water + IMP + Nicotinamide adenine dinucleotide → proton + Nicotinamide adenine dinucleotide - reduced + Xanthosine 5-phosphate in the cytosol. IMP Dehydrogenase (EC 1.1.1.205), encoded by 1138918.3.1504_19.peg.
- ATP + L-glutamine + Water + Xanthosine 5-phosphate → AMP + L-glutamate + GMP + 2 proton + Diphosphate in the cytosol. GMP Synthase (EC 6.3.5.2), encoded by 1138918.3.1450_17.peg.